Cyanoamino acid metabolism - Pantoea ananatis LMG 5342
KEGG pathway plf00460
Organism: Pantoea ananatis LMG 5342 (Prokaryotes > Bacteria > Enterobacteria > Pantoea)
Derived from the reference map by orthology, which does not show that the pathway is active here.
Class: Metabolism > Metabolism of other amino acids

[Reactions]
* L-Asparagine => L-Aspartate. L-Asparagine + H2O <=> L-Aspartate + Ammonia (R00485, EC 3.5.1.1). Catalysed by L-asparaginase: ansA (PANA5342_2065); L-asparaginase / beta-aspartyl-peptidase: ybiK (PANA5342_2987).
* 3-Cyano-L-alanine => gamma-Glutamyl-beta-cyanoalanine. 3-Cyano-L-alanine + L-Glutamate <=> gamma-Glutamyl-beta-cyanoalanine + H2O (R03970, EC 2.3.2.2). Catalysed by gamma-glutamyltranspeptidase / glutathione hydrolase: ggt3 (PANA5342_0334).
* 3-Aminopropiononitrile => gamma-Glutamyl-beta-aminopropiononitrile. 3-Aminopropiononitrile + L-Glutamate <=> gamma-Glutamyl-beta-aminopropiononitrile + H2O (R03971, EC 2.3.2.2). Catalysed by gamma-glutamyltranspeptidase / glutathione hydrolase: ggt3.
* Dhurrin => (S)-4-Hydroxymandelonitrile. Dhurrin + H2O <=> (S)-4-Hydroxymandelonitrile + beta-D-Glucose (R10035, EC 3.2.1.21). Catalysed by beta-glucosidase: bglX3 (PANA5342_3040).
* Glycine <=> L-Serine. 5,10-Methylenetetrahydrofolate + Glycine + H2O <=> Tetrahydrofolate + L-Serine (R00945, EC 2.1.2.1). Catalysed by glycine hydroxymethyltransferase: glyA1 (PANA5342_1167), glyA3 (PANA5342_2587).
* Prunasin => Mandelonitrile. Prunasin + H2O <=> Mandelonitrile + D-Glucose (R02558, EC 3.2.1.21). Catalysed by beta-glucosidase: bglX3.
* Amygdalin => Prunasin. Prunasin + D-Glucose <=> Amygdalin + H2O (R02985, EC 3.2.1.21). Catalysed by beta-glucosidase: bglX3.
* Lotaustralin => (2R)-2-Hydroxy-2-methylbutanenitrile. Lotaustralin + H2O <=> (2R)-2-Hydroxy-2-methylbutanenitrile + beta-D-Glucose (R10039, EC 3.2.1.21). Catalysed by beta-glucosidase: bglX3.
* Linamarin => Acetone cyanohydrin. Linamarin + H2O <=> Acetone cyanohydrin + beta-D-Glucose (R10040, EC 3.2.1.21). Catalysed by beta-glucosidase: bglX3.
